Selenocompound metabolism in Pantoea ananatis LMG 5342
Subsystem of Path2Models BMID000000140822, a genome-scale metabolic model of Pantoea ananatis LMG 5342. It holds 13 reactions and 20 genes.
The model assigns no subsystems; reactions are grouped by the KEGG pathway of their KEGG reaction, so a group may be only a fragment of its pathway. Arrows are two-way because the pipeline did not curate directions.

- 2 H(+) + 3 H2O + 3 NADP(+) + hydrogen selenide <-> 5 H(+) + selenous acid + 3 NADPH in the intracellular. Hydrogen selenide:NADP+ oxidoreductase (EC 1.8.1.2, 1.8.1.9), encoded by PANA5342_2941.
- H(+) + selenous acid + 4 glutathione <-> glutathione disulfide(2-) + 3 H2O + selenodiglutathione(2-) in the intracellular. R09367, no gene assigned.
- H(+) + L-alanine zwitterion + an oxidized electron acceptor + hydrogen selenide <-> AH2 + L-selenocysteine zwitterion in the intracellular. L-selenocysteine selenide-lyase (L-alanine-forming) (EC 4.4.1.16), encoded by PANA5342_2494.
- H(+) + O-phosphonato-L-homoserine(2-) + L-selenocysteine zwitterion <-> H(+) + L-selenocystathionine + phosphate in the intracellular. O-phosphorylhomoserine:selenocysteine Se-(3-amino-3-carboxypropyl)transferase (EC 2.5.1.-, 2.5.1.48), encoded by PANA5342_0188.
- H(+) + L-selenocystathionine + succinate(2-) <-> L-selenocysteine zwitterion + O-succinyl-L-homoserinate(1-) in the intracellular. O4-succinyl-L-homoserine:L-selenocysteine Se-(3-amino-3-carboxypropyl)transferase (EC 2.5.1.48), encoded by PANA5342_0188.
- 2 H(+) + NH4(+) + pyruvate + selenohomocysteine <-> 2 H(+) + L-selenocystathionine + H2O in the intracellular. Selenocystathionine L-homocysteine-lyase (deaminating) (EC 4.4.1.8), encoded by PANA5342_0709 or PANA5342_1948 or MetaCyc_GJWO_729_MONOMER.
- 2 H(+) + selenic acid + ATP <-> 2 H(+) + diphosphate(3-) + adenosine 5'-phosphoselenate in the intracellular. ATP:selenate adenylyltransferase (EC 2.7.7.4), encoded by PANA5342_0981 or PANA5342_0982 or MetaCyc_GJWO_1004_MONOMER or MetaCyc_GJWO_1005_MONOMER.
- diphosphate(3-) + AMP + Sem-tRNA(Met) <-> L-selenomethionine + ATP + tRNA(Met) in the intracellular. Selenomethionine:tRNAMet ligase (AMP-forming) (EC 6.1.1.10), encoded by PANA5342_1546.
- NH4(+) + 2-oxobutanoate + methylselenol <-> L-selenomethionine + H2O in the intracellular. Selenomethionine methanethiol-lyase (deaminating) (EC 4.4.1.1, 4.4.1.11), encoded by PANA5342_3548.
- 5 H(+) + L-selenomethionine + tetrahydropteroyltri-L-glutamate(4-) <-> 5 H(+) + selenohomocysteine + 5-methyltetrahydropteroyltri-L-glutamate(4-) in the intracellular. 5-methyltetrahydropteroyltri-L-glutamate:L-selenohomocysteine Se-methyltransferase (EC 2.1.1.13, 2.1.1.14), encoded by PANA5342_2609 or PANA5342_3347 or PANA5342_4183 or PANA5342_4241 or MetaCyc_GJWO_2651_MONOMER or MetaCyc_GJWO_3401_MONOMER or MetaCyc_GJWO_4319_MONOMER.
- H2O + Se-methyl-L-selenocysteine zwitterion <-> NH4(+) + pyruvate + methylselenol in the intracellular. Se-methyl-L-selenocysteine methaneselenol-lyase (deaminating; pyruvate-forming) (EC 4.4.1.16), encoded by PANA5342_2494.
- 2 H2O + 2 NADP(+) + methylselenol <-> 2 H(+) + Methylselenic acid + 2 NADPH in the intracellular. methaneselenol:NADP+ oxidoreductase (EC 1.8.1.9), encoded by PANA5342_2941.
- H(+) + phosphate + L-selenocysteinyl-tRNA(Sec) <-> selenophosphate + L-seryl-tRNA(Sec) in the intracellular. selenophosphate:L-seryl-tRNASec selenium transferase (EC 2.9.1.1), encoded by PANA5342_0569.

Genes: PANA5342_2941, PANA5342_3548, PANA5342_1546, PANA5342_0188, PANA5342_2494, PANA5342_0981, PANA5342_0982, MetaCyc_GJWO_1004_MONOMER, MetaCyc_GJWO_1005_MONOMER, PANA5342_0569, PANA5342_0709, PANA5342_1948, MetaCyc_GJWO_729_MONOMER, PANA5342_2609, PANA5342_3347, PANA5342_4183, PANA5342_4241, MetaCyc_GJWO_2651_MONOMER, MetaCyc_GJWO_3401_MONOMER, MetaCyc_GJWO_4319_MONOMER